Cardiolipin Biosynthesis CL(12:0/18:1(11Z)/20:0/20:0) (SMP0007121, PW007979)

Organism: Saccharomyces cerevisiae
Category: Metabolic

Summary
The biosynthesis of cardiolipin (CL) begins in the endoplasmic reticulum. Glycerone phosphate interacts with an NADPH resulting in the release of NADP and glycerol 3-phosphate. Glycerol 3-phosphate reacts with glycerol-3-phosphate O-acyltransferase resulting in the release of 1-acyl-sn-glycerol 3-phosphate (lysophosphatidic acid or LysoPA). The resulting compound reacts with an acyl-CoA via lysophosphatidate acyltransferase, resulting in the release of a phosphatidic acid (PA or 1,2-diacyl-sn-glycerol 3-phosphate). Phosphatidic acid is transported to the mitochondrial outer membrane. Once in, it gets transported into the mitochondrial inner membrane. The phosphatidic acid reacts with cytidine triphosphate through a phosphatidate cytidyltransferase resulting in the release of a CDP-diacylglycerol (CDP-DG). The resulting compound reacts with a glycerol 3-phosphate through a CDP-diacylglycerol-glycerol-3-phosphate 3-phosphatidyltransferase resulting in the release of cytidine monophosphate and phosphatidylglycerophosphate (PGP). PGP reacts with phosphatidylglycerophosphatase GEP4 resulting in the release of phosphatidylglycerol (PG). PG reacts with a CDP-DG through a cardiolipin synthase resulting in the release of CL and cytidine monophosphate. Cardiolipin remodelling begins with the removal of an acyl chain to form 1-monolysocardiolipin (1-MLCL) via the lipase Cld1p. This is followed by the enzyme Taz1p transferring an acyl chain from a phospholipid (e.g. phosphatidylcholine) to reform cardiolipin.

Proteins
Glycerol-3-phosphate O-acyltransferase 2 (GPT2, P36148); Glycerol-3-phosphate O-acyltransferase 1 (SCT1, P32784); acyl-CoA:lyso-phospholipid acyltransferase (ALE1, Q08548); Probable 1-acyl-sn-glycerol-3-phosphate acyltransferase (SLC1, P33333); Lipase 4 (TGL4, P36165); Lysophosphatidic acid:oleoyl-CoA acyltransferase 1 (LOA1, Q06508); Lipase 5 (TGL5, Q12043); CDP-diacylglycerol--glycerol-3-phosphate 3-phosphatidyltransferase (PGS1, P25578); Phosphatidate cytidylyltransferase, mitochondrial (TAM41, P53230); Phosphatidylglycerophosphatase GEP4, mitochondrial (GEP4, P38812); Protein UPS1, mitochondrial (UPS1, Q05776); Mitochondrial distribution and morphology protein 34 (MDM34, P53083); Phosphatidate cytidylyltransferase (CDS1, P38221); Mitochondrial distribution and morphology protein 35 (MDM35, O60200); Maintenance of mitochondrial morphology protein 1 (MMM1, P41800); Mitochondrial distribution and morphology protein 10 (MDM10, P18409); Mitochondrial distribution and morphology protein 12 (MDM12, Q92328); Cardiolipin synthase (CMP-forming) (CRD1, Q07560); lipase Cldp1 (CENPK1137D_3078, N1P9W4); transacylase Taz1p (CENPK1137D_1833, N1NWI7)

Metabolites
(2E)-Hexadecenoyl-CoA; 1-MLCL(0:0/16:0/16:0/16:0); 1-palmitoylglycerol 3-phosphate; 2-MLCL(16:0/16:0/16:0/0:0); CDP-DG(12:0/18:1(11Z)); CDP-DG(20:0/20:0); CL(12:0/18:1(11Z)/20:0/20:0); Coenzyme A; Cytidine monophosphate; Cytidine triphosphate; Glycerol 3-phosphate; Glycerone phosphate; Hydrogen Ion; NADP; NADPH; PA(12:0/18:1(11Z)); PG(12:0/18:1(11Z)); PGP(12:0/18:1(11Z)); Palmityl-CoA; Phosphate; Pyrophosphate; Water

Reactions
1. Hydrogen Ion + Glycerone phosphate + NADPH => NADP + Glycerol 3-phosphate
2. (2E)-Hexadecenoyl-CoA + Glycerol 3-phosphate => Coenzyme A + 1-palmitoylglycerol 3-phosphate; enzyme: Glycerol-3-phosphate O-acyltransferase (GPT2, SCT1)
3. Palmityl-CoA + 1-palmitoylglycerol 3-phosphate => Coenzyme A + PA(12:0/18:1(11Z)); enzyme: oleoyl-CoA: lysophosphatidate acyltransferase (LOA1, ALE1, TGL4, SLC1, TGL5)
4. Transport: PA(12:0/18:1(11Z)) [Mitochondrial Outer Membrane] => PA(12:0/18:1(11Z)) [Inner Membrane]; transporter: Ups1/Mdm35p heterodimer (UPS1, MDM35)
5. Transport: PA(12:0/18:1(11Z)) [Endoplasmic Reticulum] => PA(12:0/18:1(11Z)) [Mitochondrial Outer Membrane]; transporter: ERMES COMPLEX (MMM1, MDM12, MDM10, MDM34)
6. PA(12:0/18:1(11Z)) + Cytidine triphosphate + Hydrogen Ion => CDP-DG(12:0/18:1(11Z)) + Pyrophosphate; enzyme: Phosphatidate cytidylyltransferase (CDS1, TAM41); EC 2.7.7.41
7. CDP-DG(12:0/18:1(11Z)) + Glycerol 3-phosphate => Cytidine monophosphate + Hydrogen Ion + PGP(12:0/18:1(11Z)); enzyme: CDP-diacylglycerol--glycerol-3-phosphate 3-phosphatidyltransferase (PGS1); EC 2.7.8.5
8. Water + PGP(12:0/18:1(11Z)) => PG(12:0/18:1(11Z)) + Phosphate; enzyme: Phosphatidylglycerophosphatase GEP4, mitochondrial (GEP4); EC 3.1.3.27
9. CDP-DG(20:0/20:0) + PG(12:0/18:1(11Z)) => Cytidine monophosphate + CL(12:0/18:1(11Z)/20:0/20:0) + Hydrogen Ion; enzyme: Cardiolipin synthase (CMP-forming) (CRD1); EC 2.7.8.41
10. CL(12:0/18:1(11Z)/20:0/20:0) => CL(12:0/18:1(11Z)/20:0/20:0) (the change is not specified)
11. CL(12:0/18:1(11Z)/20:0/20:0) => 1-MLCL(0:0/16:0/16:0/16:0); enzyme: lipase Cldp1 (CENPK1137D_3078)
12. 1-MLCL(0:0/16:0/16:0/16:0) => 2-MLCL(16:0/16:0/16:0/0:0)
13. 2-MLCL(16:0/16:0/16:0/0:0) => 2-MLCL(16:0/16:0/16:0/0:0) (the change is not specified)
14. 2-MLCL(16:0/16:0/16:0/0:0) => CL(12:0/18:1(11Z)/20:0/20:0); enzyme: transacylase Taz1p (CENPK1137D_1833)